Pentose phosphate pathway in an organism or community that the file does not name
Subsystem of SRR9220222.asm1 (Gibbons-Lab/2021_microbiome_course_data), a genome-scale metabolic model of an organism or community that the file does not name. It holds 15 reactions and 28 genes.
The model file names no subsystems; reactions are grouped by the subsystem or pathway that their identifiers have in BiGG, VMH, KEGG or MetaCyc, so a group may be only a fragment of its pathway.

1. Glucose 6-phosphate dehydrogenase (G6PDH2r), EC 1.1.1.363, 1.1.1.49
   D-Glucose 6-phosphate + NADP+ ⇌ 6-phospho-D-glucono-1,5-lactone + H+ + NADPH  (cytosol)
   Genes: k141_129_159

2. 6-phosphogluconolactonase (PGL), EC 3.1.1.31
   6-phospho-D-glucono-1,5-lactone + H2O → 6-Phospho-D-gluconate + H+  (cytosol)
   Genes: k141_129_159 or k141_286_32 or k141_315_18

3. 6-phosphogluconate dehydratase (EDD), EC 4.2.1.12
   6-Phospho-D-gluconate → 2-Dehydro-3-deoxy-D-gluconate 6-phosphate + H2O  (cytosol)
   Genes: k141_120_7 or k141_129_158 or k141_258_45

4. 2-dehydro-3-deoxy-phosphogluconate aldolase (EDA), EC 4.1.2.14, 4.1.2.55
   2-Dehydro-3-deoxy-D-gluconate 6-phosphate → Glyceraldehyde 3-phosphate + Pyruvate  (cytosol)
   Genes: k141_129_157 or k141_224_16

5. Transaldolase (TALA), EC 2.2.1.2
   Glyceraldehyde 3-phosphate + Sedoheptulose 7-phosphate ⇌ D-Erythrose 4-phosphate + D-Fructose 6-phosphate  (cytosol)
   Genes: k141_142_5 or k141_167_2 or k141_6_52

6. Sedoheptulose 1,7-bisphosphate D-glyceraldehyde-3-phosphate-lyase (FBA3), EC 4.1.2.13
   Sedoheptulose 1,7-bisphosphate ⇌ Dihydroxyacetone phosphate + D-Erythrose 4-phosphate  (cytosol)
   Genes: k141_165_13 or k141_229_3 or k141_235_3 or k141_308_7 or k141_95_41

7. Transketolase (TKT2), EC 2.2.1.1
   D-Erythrose 4-phosphate + D-Xylulose 5-phosphate ⇌ D-Fructose 6-phosphate + Glyceraldehyde 3-phosphate  (cytosol)
   Genes: k141_142_6 or k141_27_43

8. Transketolase (TKT1), EC 2.2.1.1
   Alpha-D-Ribose 5-phosphate + D-Xylulose 5-phosphate ⇌ Glyceraldehyde 3-phosphate + Sedoheptulose 7-phosphate  (cytosol)
   Genes: k141_142_6 or k141_27_43

9. Phosphofructokinase (s7p) (PFK_3), EC 2.7.1.11
   ATP + Sedoheptulose 7-phosphate → ADP + H+ + Sedoheptulose 1,7-bisphosphate  (cytosol)
   Genes: k141_6_18

10. Sedoheptulose-bisphosphatase (SBP), EC 3.1.3.11, 3.1.3.37
   H2O + Sedoheptulose 1,7-bisphosphate → Phosphate + Sedoheptulose 7-phosphate  (cytosol)
   Genes: k141_6_27

11. Phosphogluconate dehydrogenase (GND), EC 1.1.1.351, 1.1.1.44
   6-Phospho-D-gluconate + NADP+ → CO2 + NADPH + D-Ribulose 5-phosphate  (cytosol)
   Genes: k141_38_62 or k141_95_27

12. Ribulose 5-phosphate 3-epimerase (RPE), EC 5.1.3.1
   D-Ribulose 5-phosphate ⇌ D-Xylulose 5-phosphate  (cytosol)
   Genes: k141_226_171 or k141_226_43 or k141_62_116

13. Ribose-5-phosphate isomerase (RPI), EC 5.3.1.6
   Alpha-D-Ribose 5-phosphate ⇌ D-Ribulose 5-phosphate  (cytosol)
   Genes: k141_141_13 or k141_62_110

14. Glucose 6 phosphate isomerase (G6PI), EC 5.1.3.15, 5.3.1.9
   D-Glucose 6-phosphate ⇌ Beta D glucose 6 phosphate  (cytosol)
   Genes: k141_269_2

15. Beta-D-Glucose-6-phosphate NADP+ 1-oxoreductase (G6PBDH), EC 1.1.1.363, 1.1.1.49
   Beta D glucose 6 phosphate + NADP+ → 6-phospho-D-glucono-1,5-lactone + H+ + NADPH  (cytosol)
   Genes: k141_129_159